Ruminococcus_sp_5_1_39BFAA (ChildrenGutMicrobialGEMs): Thiamine metabolism
Organism: Ruminococcus sp. 5
7 reactions.

1. 1-Deoxy-D-xylulose-5-phosphate pyruvate-lyase (carboxylating), EC 2.2.1.7
   H+ + Glyceraldehyde3-phosphate + Pyruvate → CO2 + 1-deoxy-D-xylulose5-phosphate  (cytosol)
   KEGG R05636

2. ATP:4-amino-5-hydroxymethyl-2-methylpyrimidine 5-phosphotransferase, EC 2.7.1.49
   ATP + Toxopyrimidine ⇌ ADP + 4-Amino-5-phosphomethyl-2-methylpyrimidine  (cytosol)
   KEGG R03471

3. ATP:4-amino-2-methyl-5-phosphomethylpyrimidine phosphotransferase, EC 2.7.4.7
   ATP + 4-Amino-5-phosphomethyl-2-methylpyrimidine ⇌ ADP + 4-Amino-2-methyl-5-diphosphomethylpyrimidine  (cytosol)
   KEGG R04509

4. 2-Methyl-4-amino-5-hydroxymethylpyrimidine-diphosphate:4-methyl-5-, EC 2.5.1.3
   H+ + 4-Methyl-5--2-phosphoethyl-thiazole + 4-Amino-2-methyl-5-diphosphomethylpyrimidine ⇌ PPi + Thiamine phosphate  (cytosol)
   KEGG R03223

5. ATP:thiamin-phosphate phosphotransferase, EC 2.7.4.16
   ATP + Thiamine phosphate → ADP + TPP  (cytosol)
   Genes: unknown gene
   KEGG R00617

6. ATP:thiamin pyrophosphotransferase, EC 2.7.6.2
   ATP + Thiamin ⇌ AMP + TPP  (cytosol)
   KEGG R00619

7. ATP:4-methyl-5-(2-hydroxyethyl)-thiazole 2-phosphotransferase, EC 2.7.1.50
   ATP + 4-Methyl-5--2-hydroxyethyl-thiazole ⇌ ADP + 4-Methyl-5--2-phosphoethyl-thiazole  (cytosol)
   KEGG R04448